Organism: Saccharomyces cerevisiae S288C
Source: YMDB

Metabolites:
Coenzyme A; Glycerol 3-phosphate; Pyrophosphate; LPA(16:0/0:0); Cytidine triphosphate; Palmityl-CoA; Dihydroxyacetone phosphate; Cytidine monophosphate; NADPH; NADP; hexadec-2-enoyl-CoA; palmitoyl-CoA; hydron; water; phosphate; PA(16:0/16:1(9Z)); CL(14:1(9Z)/14:1(9Z)/16:0/22:1(9Z)); 1-MLCL(0:0/14:1(9Z)/14:1(9Z)/16:0); 2-MLCL(14:1(9Z)/14:1(9Z)/16:0/0:0); CDP-DG(14:1(9Z)/14:1(9Z)); CDP-DG(16:0/22:1(9Z)); PA(14:1(9Z)/14:1(9Z)); PGP(16:0/16:0); PG(16:0/16:0); Glycerone phosphate

Pathway: Cardiolipin Biosynthesis CL(14:1(9Z)/14:1(9Z)/16:0/22:1(9Z)) (PW010599)